Fatty acid metabolism - Microbacterium sufflavum
KEGG pathway msuf01212
Organism: Microbacterium sufflavum (Prokaryotes > Bacteria > Actinomycetota > Microbacterium)
The steps and any description are KEGG's general ones. This genome's genes are matched to them by orthology.
Only part of this genome's gene assignments is listed here.
Class: Pathway map

Reactions
* trans-Hexadec-2-enoyl-CoA <=> (S)-3-Hydroxyhexadecanoyl-CoA. (S)-3-Hydroxyhexadecanoyl-CoA <=> trans-Hexadec-2-enoyl-CoA + H2O (R04738, EC 4.2.1.17). Catalysed by enoyl-CoA hydratase: KV394_02900.
* trans-Tetradec-2-enoyl-CoA <=> (S)-3-Hydroxytetradecanoyl-CoA. (S)-3-Hydroxytetradecanoyl-CoA <=> trans-Tetradec-2-enoyl-CoA + H2O (R04740, EC 4.2.1.17). Catalysed by enoyl-CoA hydratase: KV394_02900.
* 2-trans-Dodecenoyl-CoA <=> (S)-3-Hydroxydodecanoyl-CoA. (S)-3-Hydroxydodecanoyl-CoA <=> 2-trans-Dodecenoyl-CoA + H2O (R04170, EC 4.2.1.17). Catalysed by enoyl-CoA hydratase: KV394_02900.
* trans-Dec-2-enoyl-CoA <=> (S)-Hydroxydecanoyl-CoA. (S)-Hydroxydecanoyl-CoA <=> trans-Dec-2-enoyl-CoA + H2O (R04744, EC 4.2.1.17). Catalysed by enoyl-CoA hydratase: KV394_02900.
* trans-Oct-2-enoyl-CoA <=> (S)-3-Hydroxyoctanoyl-CoA. (S)-3-Hydroxyoctanoyl-CoA <=> trans-Oct-2-enoyl-CoA + H2O (R04746, EC 4.2.1.17). Catalysed by enoyl-CoA hydratase: KV394_02900.
* trans-Hex-2-enoyl-CoA <=> (S)-Hydroxyhexanoyl-CoA. (S)-Hydroxyhexanoyl-CoA <=> trans-Hex-2-enoyl-CoA + H2O (R04749, EC 4.2.1.17). Catalysed by enoyl-CoA hydratase: KV394_02900.
* Crotonoyl-CoA <=> (S)-3-Hydroxybutanoyl-CoA. (S)-3-Hydroxybutanoyl-CoA <=> Crotonoyl-CoA + H2O (R03026, EC 4.2.1.17). Catalysed by enoyl-CoA hydratase: KV394_02900.
* Acetyl-CoA => Malonyl-CoA. ATP + Acetyl-CoA + HCO3- <=> ADP + Orthophosphate + Malonyl-CoA (R00742, EC 6.4.1.2). Catalysed by acetyl-CoA/propionyl-CoA/long-chain acyl-CoA carboxylase, biotin carboxylase, biotin carboxyl carrier protein: KV394_16575.
